One subsystem of EMBL GEMs Corynebacterium mastitidis DSM 44356, a genome-scale metabolic model of Corynebacterium mastitidis DSM 44356: 66 reactions and 53 genes.
The model file names no subsystems; reactions are grouped by the subsystem or pathway that their identifiers have in BiGG, VMH, KEGG or MetaCyc, so a group may be only a fragment of its pathway.

1. 5 Methylthio D ribose transport inout via proton symport
   5-Methylthio-D-ribose [extracellular space] + H+ [extracellular space] ⇌ 5-Methylthio-D-ribose [cytosol] + H+ [cytosol]

2. ACYSBMNt
   Acetyl-cystine-bimane [cytosol] ⇌ Acetyl-cystine-bimane [extracellular space]

3. L asparagine reversible transport via proton symport
   L-Asparagine [extracellular space] + H+ [extracellular space] ⇌ L-Asparagine [cytosol] + H+ [cytosol]
   Genes: B140_RS11735

4. Beta Alanine transport in via proton symport
   Beta-Alanine [extracellular space] + H+ [extracellular space] → Beta-Alanine [cytosol] + H+ [cytosol]
   Genes: B140_RS0107465 or B140_RS0107470

5. BMNt
   Bimane [cytosol] ⇌ Bimane [extracellular space]

6. Calcium transport inout via proton antiporter
   Calcium [cytosol] + H+ [extracellular space] ⇌ H+ [cytosol] + Calcium [extracellular space]

7. Choline transport via ABC system
   ATP [cytosol] + H2O [cytosol] + Choline [extracellular space] → ADP [cytosol] + Choline [cytosol] + H+ [cytosol] + Phosphate [cytosol]
   Genes: B140_RS0101935 and B140_RS0101940 and B140_RS0101945 and B140_RS0101950

8. Chloride transport via proton antiport (2:1) (periplasm)
   H+ [cytosol] + 2 Chloride [extracellular space] ⇌ 2 Chloride [cytosol] + H+ [extracellular space]

9. Cytidine transport in via proton symport
   Cytidine [extracellular space] + H+ [extracellular space] → Cytidine [cytosol] + H+ [cytosol]
   Genes: B140_RS0100755

10. Diacetyl transport out via proton antiport
   H+ [extracellular space] + Diacetyl [cytosol] → H+ [cytosol] + Diacetyl [extracellular space]

11. D-alanine transport via proton symport
   D-Alanine [extracellular space] + H+ [extracellular space] ⇌ D-Alanine [cytosol] + H+ [cytosol]
   Genes: B140_RS0100820 or WP_051069257.1

12. Dodecanoate transport via proton symport
   Dodecanoate (n-C12:0) [periplasm] + H+ [periplasm] → Dodecanoate (n-C12:0) [cytosol] + H+ [cytosol]

13. Dextrin transport in via proton symport
   H+ [extracellular space] + Dextrin [extracellular space] → H+ [cytosol] + Dextrin [cytosol]

14. Dihydroxyacetone transport via facilitated diffusion
   Dihydroxyacetone [extracellular space] ⇌ Dihydroxyacetone [cytosol]

15. D-serine transport via proton symport
   H+ [extracellular space] + D-Serine [extracellular space] ⇌ H+ [cytosol] + D-Serine [cytosol]
   Genes: WP_051069257.1

16. Iron (II) transport via ABC system
   ATP [cytosol] + H2O [cytosol] + Fe2+ [extracellular space] → ADP [cytosol] + Fe2+ [cytosol] + H+ [cytosol] + Phosphate [cytosol]
   Genes: B140_RS0108735 and B140_RS0108740

17. Iron (III) transport via ABC system, EC 3.6.3.30
   ATP [cytosol] + H2O [cytosol] + Fe3+ [extracellular space] → ADP [cytosol] + Fe3+ [cytosol] + H+ [cytosol] + Phosphate [cytosol]
   Genes: B140_RS0108735 and B140_RS0108740

18. Ferric iron uptake, plasma membrane
   Fe3+ [extracellular space] → Fe3+ [cytosol]
   Genes: efeU and efeB and efeO

19. Folate transport via proton simport
   H+ [extracellular space] + Folate [extracellular space] ⇌ H+ [cytosol] + Folate [cytosol]

20. D-fructose transport via PEP:Pyr PTS
   Phosphoenolpyruvate [cytosol] + D-Fructose [extracellular space] → D-Fructose 1-phosphate [cytosol] + Pyruvate [cytosol]
   Genes: B140_RS11470 or (B140_RS11470 and ptsP)

21. Fumarate reversible transport via symport
   Fumarate [extracellular space] + H+ [extracellular space] ⇌ Fumarate [cytosol] + H+ [cytosol]
   Genes: B140_RS0103775

22. L-glutamine transport via ABC system, EC 3.6.3.21
   ATP [cytosol] + H2O [cytosol] + L-Glutamine [extracellular space] → ADP [cytosol] + L-Glutamine [cytosol] + H+ [cytosol] + Phosphate [cytosol]

23. L-glutamate transport via ABC system, EC 3.6.3.21
   ATP [cytosol] + H2O [cytosol] + L-Glutamate [extracellular space] → ADP [cytosol] + L-Glutamate [cytosol] + H+ [cytosol] + Phosphate [cytosol]
   Genes: B140_RS0106765 and B140_RS0106770

24. L glutamate transport via proton symport  reversible
   L-Glutamate [extracellular space] + H+ [extracellular space] ⇌ L-Glutamate [cytosol] + H+ [cytosol]
   Genes: B140_RS0104685

25. Glycine betaine transport via ABC system
   ATP [cytosol] + H2O [cytosol] + Glycine betaine [extracellular space] → ADP [cytosol] + Glycine betaine [cytosol] + H+ [cytosol] + Phosphate [cytosol]
   Genes: B140_RS0101935 and B140_RS0101940 and B140_RS0101945 and B140_RS0101950

26. Glycine betaine transport via proton symport, reversible
   Glycine betaine [extracellular space] + H+ [extracellular space] ⇌ Glycine betaine [cytosol] + H+ [cytosol]
   Genes: B140_RS0101800 or B140_RS0109345

27. Sn-Glycerol 3-phosphate transport via ABC system, EC 3.6.3.20
   ATP [cytosol] + H2O [cytosol] + Glycerol 3-phosphate [extracellular space] → ADP [cytosol] + Glycerol 3-phosphate [cytosol] + H+ [cytosol] + Phosphate [cytosol]
   Genes: B140_RS0110505 and WP_018119314.1 and B140_RS12590 and B140_RS0110515

28. Glycerol transport via uniport (facilitated diffusion)
   Glycerol [extracellular space] → Glycerol [cytosol]
   Genes: B140_RS0102580

29. Hexadecanoate transport via proton symport
   H+ [periplasm] + Hexadecanoate (n-C16:0) [periplasm] → H+ [cytosol] + Hexadecanoate (n-C16:0) [cytosol]
   Genes: B140_RS0101530

30. L isoleucine reversible transport via proton symport
   H+ [extracellular space] + L-Isoleucine [extracellular space] ⇌ H+ [cytosol] + L-Isoleucine [cytosol]
   Genes: WP_018117637.1

31. Inositol transport in via proton symport
   H+ [extracellular space] + Myo-Inositol [extracellular space] ⇌ H+ [cytosol] + Myo-Inositol [cytosol]
   Genes: WP_026166249.1

32. L leucine reversible transport via proton symport
   H+ [extracellular space] + L-Leucine [extracellular space] ⇌ H+ [cytosol] + L-Leucine [cytosol]
   Genes: WP_018117637.1

33. L lysine transport out via proton antiport reversible
   L-Lysine [cytosol] + H+ [extracellular space] → H+ [cytosol] + L-Lysine [extracellular space]
   Genes: WP_083912227.1

34. L malate reversible transport via proton symport
   H+ [extracellular space] + L-Malate [extracellular space] ⇌ H+ [cytosol] + L-Malate [cytosol]
   Genes: B140_RS0103775

35. Malate transport via diffusion (periplasm to cytosol)
   H+ [periplasm] + L-Malate [periplasm] ⇌ H+ [cytosol] + L-Malate [cytosol]

36. Na+/malate symporter
   L-Malate [extracellular space] + Sodium [extracellular space] → L-Malate [periplasm] + Sodium [periplasm]

37. MALTHPabc
   ATP [cytosol] + H2O [cytosol] + Maltoheptaose [extracellular space] → ADP [cytosol] + H+ [cytosol] + Maltoheptaose [cytosol] + Phosphate [cytosol]

38. D-mannose transport via PEP:Pyr PTS
   Phosphoenolpyruvate [cytosol] + D-Mannose [extracellular space] → D-Mannose 6-phosphate [cytosol] + Pyruvate [cytosol]
   Genes: B140_RS11760

39. L-methionine transport via ABC system
   ATP [cytosol] + H2O [cytosol] + L-Methionine [extracellular space] → ADP [cytosol] + H+ [cytosol] + L-Methionine [cytosol] + Phosphate [cytosol]
   Genes: B140_RS0105910 and B140_RS0105915 and B140_RS0105920

40. Magnesium transport in/out via permease (no H+)
   Magnesium [extracellular space] → Magnesium [cytosol]
   Genes: B140_RS0107385 or B140_RS0108520

41. Manganese transport via ABC system, EC 3.6.3.35
   ATP [cytosol] + H2O [cytosol] + Mn2+ [extracellular space] → ADP [cytosol] + H+ [cytosol] + Mn2+ [cytosol] + Phosphate [cytosol]
   Genes: B140_RS11845 and WP_018118076.1 and B140_RS0103590

42. Manganese transport in via proton symport
   H+ [extracellular space] + Mn2+ [extracellular space] → H+ [cytosol] + Mn2+ [cytosol]
   Genes: B140_RS0108950

43. O-antigen unit (O5) translocase
   H+ [periplasm] + Undecaprenyl diphosphate galactose-rhamnose-mannose-abequose-acetyl [cytosol] → H+ [cytosol] + Undecaprenyl diphosphate galactose-rhamnose-mannose-abequose-acetyl [periplasm]

44. O-antigen unit (O5) translocase
   Undecaprenyl diphosphate galactose-rhamnose-mannose-abequose-acetyl [periplasm] → Undecaprenyl diphosphate galactose-rhamnose-mannose-abequose-acetyl [extracellular space]

45. PACt2r
   H+ [extracellular space] + Phenylacetic acid [extracellular space] ⇌ H+ [cytosol] + Phenylacetic acid [cytosol]

46. L phenylalanine reversible transport via proton symport
   H+ [extracellular space] + L-Phenylalanine [extracellular space] ⇌ H+ [cytosol] + L-Phenylalanine [cytosol]

47. Phosphate transport via ABC system, EC 3.6.3.27
   ATP [cytosol] + H2O [cytosol] + Phosphate [extracellular space] → ADP [cytosol] + H+ [cytosol] + 2 Phosphate [cytosol]
   Genes: pstB

48. Phosphate transport in/out via three Na+ symporter
   3 Sodium [extracellular space] + Phosphate [extracellular space] → 3 Sodium [cytosol] + Phosphate [cytosol]
   Genes: B140_RS0103260

49. L-proline transport via ABC system
   ATP [cytosol] + H2O [cytosol] + L-Proline [extracellular space] → ADP [cytosol] + H+ [cytosol] + Phosphate [cytosol] + L-Proline [cytosol]
   Genes: B140_RS0101935 and B140_RS0101940 and B140_RS0101945 and B140_RS0101950

50. Raffinose transport in via proton symport
   H+ [extracellular space] + Raffinose [extracellular space] → H+ [cytosol] + Raffinose [cytosol]

51. L serine reversible transport via proton symport
   H+ [extracellular space] + L-Serine [extracellular space] ⇌ H+ [cytosol] + L-Serine [cytosol]
   Genes: B140_RS0108515

52. SKMt2
   H+ [extracellular space] + Shikimate [extracellular space] ⇌ H+ [cytosol] + Shikimate [cytosol]
   Genes: B140_RS0108495

53. Sulfur diffusion
   Sulfur [extracellular space] ⇌ Sulfur [cytosol]
   Genes: none (spontaneous)

54. Sucrose transport via PEP:Pyr PTS
   Phosphoenolpyruvate [cytosol] + Sucrose [extracellular space] → Pyruvate [cytosol] + Sucrose 6-phosphate [cytosol]
   Genes: B140_RS0105500

55. Thymidine transport in via proton symport
   H+ [extracellular space] + Thymidine [extracellular space] → H+ [cytosol] + Thymidine [cytosol]
   Genes: B140_RS0100755

56. Thymine transport inout via proton symport
   H+ [extracellular space] + Thymine [extracellular space] ⇌ H+ [cytosol] + Thymine [cytosol]

57. L threonine reversible transport via proton symport
   H+ [extracellular space] + L-Threonine [extracellular space] ⇌ H+ [cytosol] + L-Threonine [cytosol]
   Genes: thrE

58. Trithionate transport
   Trithionate [extracellular space] → Trithionate [periplasm]

59. Uracil transport in via proton symport
   H+ [extracellular space] + Uracil [extracellular space] → H+ [cytosol] + Uracil [cytosol]
   Genes: B140_RS0100230

60. L valine reversible transport via proton symport
   H+ [extracellular space] + L-Valine [extracellular space] ⇌ H+ [cytosol] + L-Valine [cytosol]
   Genes: WP_018117637.1

61. Cobalt transport via ABC system
   ATP [cytosol] + H2O [cytosol] + Co2+ [extracellular space] → ADP [cytosol] + Co2+ [cytosol] + H+ [cytosol] + Phosphate [cytosol]
   Genes: B140_RS0107590 and WP_083912273.1

62. Cobalt (Co+2) transport via diffusion (extracellular to cytoplasm)
   Co2+ [cytosol] ⇌ Co2+ [extracellular space]
   Genes: B140_RS0108520

63. Copper transport via ABC system, EC 3.6.3.4
   ATP [cytosol] + H2O [cytosol] + Cu2+ [extracellular space] → ADP [cytosol] + Cu2+ [cytosol] + H+ [cytosol] + Phosphate [cytosol]
   Genes: B140_RS0104095

64. Copper export via ATPase, EC 3.6.3.4
   ATP [cytosol] + Cu2+ [cytosol] + H2O [cytosol] → ADP [cytosol] + H+ [cytosol] + Phosphate [cytosol] + Cu2+ [extracellular space]
   Genes: B140_RS0104095

65. Zinc transport out via antiport
   Zinc [cytosol] + H+ [extracellular space] + Potassium [extracellular space] → H+ [cytosol] + Potassium [cytosol] + Zinc [extracellular space]
   Genes: B140_RS0106920

66. Zinc transport via ABC system, EC 3.6.3.5
   ATP [cytosol] + H2O [cytosol] + Zinc [extracellular space] → ADP [cytosol] + H+ [cytosol] + Phosphate [cytosol] + Zinc [cytosol]
   Genes: B140_RS11845 and WP_018118076.1 and B140_RS0103590

Genes: B140_RS11735, B140_RS0107465, B140_RS0107470, B140_RS0101935, B140_RS0101940, B140_RS0101945, B140_RS0101950, B140_RS0107590, WP_083912273.1, B140_RS0108520, B140_RS0104095, B140_RS0100755, B140_RS0100820, WP_051069257.1, B140_RS0108735, B140_RS0108740, efeU, efeB, efeO, B140_RS11470, ptsP, B140_RS0103775, B140_RS0106765, B140_RS0106770, B140_RS0104685, B140_RS0101800, B140_RS0109345, B140_RS0110505, WP_018119314.1, B140_RS12590, B140_RS0110515, B140_RS0102580, B140_RS0101530, WP_018117637.1, WP_026166249.1, WP_083912227.1, B140_RS11760, B140_RS0105910, B140_RS0105915, B140_RS0105920, B140_RS0107385, B140_RS11845, WP_018118076.1, B140_RS0103590, B140_RS0108950, pstB, B140_RS0103260, B140_RS0108515, B140_RS0108495, B140_RS0105500, thrE, B140_RS0100230, B140_RS0106920

Subsystem: Transport